One subsystem of Path2Models BMID000000142466, a genome-scale metabolic model of Staphylococcus aureus (strain 04-02981): 6 reactions and 6 genes.
The model assigns no subsystems; reactions are grouped by the KEGG pathway of their KEGG reaction, so a group may be only a fragment of its pathway. Arrows are two-way because the pipeline did not curate directions.

reaction | equation | compartment | EC | gene rule | PMID
R07765 | H(+) + NADH(2-) + (2E)-Octadecenoyl-[acp] <=> Octadecanoyl-[acyl-carrier protein] + NAD(+) | intracellular | 1.3.1.93 | SA2981_0965 | -
R07764 | H2O + (2E)-Octadecenoyl-[acp] <=> 3-Hydroxyoctadecanoyl-[acp] | intracellular | 4.2.1.134 | SA2981_2039 | -
R07763 | H(+) + 3-Oxostearoyl-[acp] + NADPH <=> 3-Hydroxyoctadecanoyl-[acp] + NADP(+) | intracellular | 1.1.1.100 | SA2981_1189 or SA2981_1238 | -
R07759 | H(+) + 3-oxooctadecanoyl-CoA(4-) + NADPH <=> 3-hydroxyoctadecanoyl-CoA(4-) + NADP(+) | intracellular | 1.1.1.-, 1.1.1.211, 1.1.1.330 | SA2981_1189 or SA2981_1238 | -
R07762 | CO(2) + 3-Oxostearoyl-[acp] + holo-[acyl-carrier protein] <=> carboxyacetyl-[acyl-carrier protein] + palmitoyl-[acyl-carrier protein] | intracellular | 2.3.1.179, 2.3.1.199, 2.3.1.41 | SA2981_0939 | -
Palmitoyl-CoA hydrolase | H2O + palmitoyl-CoA <=> H(+) + palmitate + CoA | intracellular | 3.1.2.2, 3.1.2.22 | SA2981_0234 | -

Subsystem: Biosynthesis of unsaturated fatty acids